Biosynthesis of secondary metabolites in Saccharomyces cerevisiae S288C (part 5 of 8)
Subsystem of ecYeastGEM_LpH (SysBioChalmers/workshops), a genome-scale metabolic model of Saccharomyces cerevisiae S288C. It holds 1125 reactions and 293 genes.

642. cholinephosphotransferase (1-16:1, 2-16:1), ER membrane (No1)
   0.0046975 prot_P22140 [cytoplasm] + pmet_r_2529 [endoplasmic reticulum membrane] => H+ [endoplasmic reticulum membrane] + CMP [endoplasmic reticulum membrane] + phosphatidylcholine (1-16:1, 2-16:1) [endoplasmic reticulum membrane]
   Genes: EPT1 [YHR123W]

643. cholinephosphotransferase (1-16:1, 2-16:1), ER membrane (No2)
   0.99562 prot_P17898 [cytoplasm] + pmet_r_2529 [endoplasmic reticulum membrane] => H+ [endoplasmic reticulum membrane] + CMP [endoplasmic reticulum membrane] + phosphatidylcholine (1-16:1, 2-16:1) [endoplasmic reticulum membrane]
   Genes: CPT1 [YNL130C]

644. CDP-diacylglycerol synthase (1-18:1, 2-16:1), ER membrane (No1)
   H+ [endoplasmic reticulum membrane] + phosphatidate (1-18:1, 2-16:1) [endoplasmic reticulum membrane] + CTP [endoplasmic reticulum membrane] + 3.1141e-05 prot_P38221 [cytoplasm] => diphosphate [endoplasmic reticulum membrane] + CDP-diacylglycerol (1-18:1, 2-16:1) [endoplasmic reticulum membrane]
   Genes: CDS1 [YBR029C]

645. PS synthase (1-18:1, 2-16:1), ER membrane (No1)
   CDP-diacylglycerol (1-18:1, 2-16:1) [endoplasmic reticulum membrane] + L-serine [endoplasmic reticulum membrane] + 8.547e-07 prot_P08456 [cytoplasm] => H+ [endoplasmic reticulum membrane] + CMP [endoplasmic reticulum membrane] + phosphatidyl-L-serine (1-18:1, 2-16:1) [endoplasmic reticulum membrane]
   Genes: CHO1 [YER026C]

646. CDP-diacylglycerol synthase (1-18:1, 2-16:1), ER membrane (reversible) (No1)
   diphosphate [endoplasmic reticulum membrane] + CDP-diacylglycerol (1-18:1, 2-16:1) [endoplasmic reticulum membrane] + 3.1141e-05 prot_P38221 [cytoplasm] => H+ [endoplasmic reticulum membrane] + phosphatidate (1-18:1, 2-16:1) [endoplasmic reticulum membrane] + CTP [endoplasmic reticulum membrane]
   Genes: CDS1 [YBR029C]

647. PA phosphatase (1-18:1, 2-16:1), ER membrane (No1)
   H2O [endoplasmic reticulum membrane] + phosphatidate (1-18:1, 2-16:1) [endoplasmic reticulum membrane] + 2.4002e-05 prot_P32567 [cytoplasm] => phosphate [endoplasmic reticulum membrane] + diglyceride (1-18:1, 2-16:1) [endoplasmic reticulum membrane]
   Genes: PAH1 [YMR165C]

648. DAG kinase (1-18:1, 2-16:1), ER membrane (No1)
   diglyceride (1-18:1, 2-16:1) [endoplasmic reticulum membrane] + CTP [endoplasmic reticulum membrane] + 1.3889e-05 prot_Q12382 [cytoplasm] => H+ [endoplasmic reticulum membrane] + phosphatidate (1-18:1, 2-16:1) [endoplasmic reticulum membrane] + CDP [endoplasmic reticulum membrane]
   Genes: DGK1 [YOR311C]

649. ethanolaminephosphotransferase (1-18:1, 2-16:1), ER membrane (No1)
   diglyceride (1-18:1, 2-16:1) [endoplasmic reticulum membrane] + CDP-ethanolamine [endoplasmic reticulum membrane] + 0.0046975 prot_P22140 [cytoplasm] => H+ [endoplasmic reticulum membrane] + CMP [endoplasmic reticulum membrane] + phosphatidylethanolamine (1-18:1, 2-16:1) [endoplasmic reticulum membrane]
   Genes: EPT1 [YHR123W]

650. PE methyltransferase (1-18:1, 2-16:1), ER membrane (arm)
   S-adenosyl-L-methionine + phosphatidylethanolamine (1-18:1, 2-16:1) => pmet_r_2491  (endoplasmic reticulum membrane)
   Genes: CHO2 [YGR157W] or OPI3 [YJR073C]

651. PE methyltransferase (1-18:1, 2-16:1), ER membrane (No1)
   9.7012e-06 prot_P05374 [cytoplasm] + pmet_r_2491 [endoplasmic reticulum membrane] => H+ [endoplasmic reticulum membrane] + S-adenosyl-L-homocysteine [endoplasmic reticulum membrane] + phosphatidyl-N-methylethanolamine (1-18:1, 2-16:1) [endoplasmic reticulum membrane]
   Genes: CHO2 [YGR157W]

652. phosphatidyl-N-methylethanolamine methyltransferase (1-18:1, 2-16:1), ER membrane (No1)
   S-adenosyl-L-methionine [endoplasmic reticulum membrane] + phosphatidyl-N-methylethanolamine (1-18:1, 2-16:1) [endoplasmic reticulum membrane] + 9.7012e-06 prot_P05375 [cytoplasm] => H+ [endoplasmic reticulum membrane] + S-adenosyl-L-homocysteine [endoplasmic reticulum membrane] + phosphatidyl-N,N-dimethylethanolamine (1-18:1, 2-16:1) [endoplasmic reticulum membrane]
   Genes: OPI3 [YJR073C]

653. phosphatidyl-N,N-dimethylethanolamine methyltransferase (1-18:1, 2-16:1), ER membrane (No1)
   S-adenosyl-L-methionine [endoplasmic reticulum membrane] + phosphatidyl-N,N-dimethylethanolamine (1-18:1, 2-16:1) [endoplasmic reticulum membrane] + 9.7012e-06 prot_P05375 [cytoplasm] => H+ [endoplasmic reticulum membrane] + S-adenosyl-L-homocysteine [endoplasmic reticulum membrane] + phosphatidylcholine (1-18:1, 2-16:1) [endoplasmic reticulum membrane]
   Genes: OPI3 [YJR073C]

654. PE methyltransferase (1-18:1, 2-16:1), ER membrane (No2)
   9.7012e-06 prot_P05375 [cytoplasm] + pmet_r_2491 [endoplasmic reticulum membrane] => H+ [endoplasmic reticulum membrane] + S-adenosyl-L-homocysteine [endoplasmic reticulum membrane] + phosphatidyl-N-methylethanolamine (1-18:1, 2-16:1) [endoplasmic reticulum membrane]
   Genes: OPI3 [YJR073C]

655. cholinephosphotransferase (1-18:1, 2-16:1), ER membrane (arm)
   diglyceride (1-18:1, 2-16:1) + CDP-choline => pmet_r_2531  (endoplasmic reticulum membrane)
   Genes: EPT1 [YHR123W] or CPT1 [YNL130C]

656. cholinephosphotransferase (1-18:1, 2-16:1), ER membrane (No1)
   0.0046975 prot_P22140 [cytoplasm] + pmet_r_2531 [endoplasmic reticulum membrane] => H+ [endoplasmic reticulum membrane] + CMP [endoplasmic reticulum membrane] + phosphatidylcholine (1-18:1, 2-16:1) [endoplasmic reticulum membrane]
   Genes: EPT1 [YHR123W]

657. cholinephosphotransferase (1-18:1, 2-16:1), ER membrane (No2)
   0.99562 prot_P17898 [cytoplasm] + pmet_r_2531 [endoplasmic reticulum membrane] => H+ [endoplasmic reticulum membrane] + CMP [endoplasmic reticulum membrane] + phosphatidylcholine (1-18:1, 2-16:1) [endoplasmic reticulum membrane]
   Genes: CPT1 [YNL130C]

658. CDP-diacylglycerol synthase (1-16:0, 2-18:1), ER membrane (No1)
   H+ [endoplasmic reticulum membrane] + phosphatidate (1-16:0, 2-18:1) [endoplasmic reticulum membrane] + CTP [endoplasmic reticulum membrane] + 3.1141e-05 prot_P38221 [cytoplasm] => diphosphate [endoplasmic reticulum membrane] + CDP-diacylglycerol (1-16:0, 2-18:1) [endoplasmic reticulum membrane]
   Genes: CDS1 [YBR029C]

659. PS synthase (1-16:0, 2-18:1), ER membrane (No1)
   CDP-diacylglycerol (1-16:0, 2-18:1) [endoplasmic reticulum membrane] + L-serine [endoplasmic reticulum membrane] + 8.547e-07 prot_P08456 [cytoplasm] => H+ [endoplasmic reticulum membrane] + CMP [endoplasmic reticulum membrane] + phosphatidyl-L-serine (1-16:0, 2-18:1) [endoplasmic reticulum membrane]
   Genes: CHO1 [YER026C]

660. CDP-diacylglycerol synthase (1-16:0, 2-18:1), ER membrane (reversible) (No1)
   diphosphate [endoplasmic reticulum membrane] + CDP-diacylglycerol (1-16:0, 2-18:1) [endoplasmic reticulum membrane] + 3.1141e-05 prot_P38221 [cytoplasm] => H+ [endoplasmic reticulum membrane] + phosphatidate (1-16:0, 2-18:1) [endoplasmic reticulum membrane] + CTP [endoplasmic reticulum membrane]
   Genes: CDS1 [YBR029C]

661. PA phosphatase (1-16:0, 2-18:1), ER membrane (No1)
   H2O [endoplasmic reticulum membrane] + phosphatidate (1-16:0, 2-18:1) [endoplasmic reticulum membrane] + 2.4002e-05 prot_P32567 [cytoplasm] => phosphate [endoplasmic reticulum membrane] + diglyceride (1-16:0, 2-18:1) [endoplasmic reticulum membrane]
   Genes: PAH1 [YMR165C]

662. DAG kinase (1-16:0, 2-18:1), ER membrane (No1)
   diglyceride (1-16:0, 2-18:1) [endoplasmic reticulum membrane] + CTP [endoplasmic reticulum membrane] + 1.3889e-05 prot_Q12382 [cytoplasm] => H+ [endoplasmic reticulum membrane] + phosphatidate (1-16:0, 2-18:1) [endoplasmic reticulum membrane] + CDP [endoplasmic reticulum membrane]
   Genes: DGK1 [YOR311C]

663. ethanolaminephosphotransferase (1-16:0, 2-18:1), ER membrane (No1)
   diglyceride (1-16:0, 2-18:1) [endoplasmic reticulum membrane] + CDP-ethanolamine [endoplasmic reticulum membrane] + 0.0046975 prot_P22140 [cytoplasm] => H+ [endoplasmic reticulum membrane] + CMP [endoplasmic reticulum membrane] + phosphatidylethanolamine (1-16:0, 2-18:1) [endoplasmic reticulum membrane]
   Genes: EPT1 [YHR123W]

664. PE methyltransferase (1-16:0, 2-18:1), ER membrane (arm)
   S-adenosyl-L-methionine + phosphatidylethanolamine (1-16:0, 2-18:1) => pmet_r_2492  (endoplasmic reticulum membrane)
   Genes: CHO2 [YGR157W] or OPI3 [YJR073C]

665. PE methyltransferase (1-16:0, 2-18:1), ER membrane (No1)
   9.7012e-06 prot_P05374 [cytoplasm] + pmet_r_2492 [endoplasmic reticulum membrane] => H+ [endoplasmic reticulum membrane] + S-adenosyl-L-homocysteine [endoplasmic reticulum membrane] + phosphatidyl-N-methylethanolamine (1-16:0, 2-18:1) [endoplasmic reticulum membrane]
   Genes: CHO2 [YGR157W]

666. phosphatidyl-N-methylethanolamine methyltransferase (1-16:0, 2-18:1), ER membrane (No1)
   S-adenosyl-L-methionine [endoplasmic reticulum membrane] + phosphatidyl-N-methylethanolamine (1-16:0, 2-18:1) [endoplasmic reticulum membrane] + 9.7012e-06 prot_P05375 [cytoplasm] => H+ [endoplasmic reticulum membrane] + S-adenosyl-L-homocysteine [endoplasmic reticulum membrane] + phosphatidyl-N,N-dimethylethanolamine (1-16:0, 2-18:1) [endoplasmic reticulum membrane]
   Genes: OPI3 [YJR073C]

667. phosphatidyl-N,N-dimethylethanolamine methyltransferase (1-16:0, 2-18:1), ER membrane (No1)
   S-adenosyl-L-methionine [endoplasmic reticulum membrane] + phosphatidyl-N,N-dimethylethanolamine (1-16:0, 2-18:1) [endoplasmic reticulum membrane] + 9.7012e-06 prot_P05375 [cytoplasm] => H+ [endoplasmic reticulum membrane] + S-adenosyl-L-homocysteine [endoplasmic reticulum membrane] + phosphatidylcholine (1-16:0, 2-18:1) [endoplasmic reticulum membrane]
   Genes: OPI3 [YJR073C]

668. PE methyltransferase (1-16:0, 2-18:1), ER membrane (No2)
   9.7012e-06 prot_P05375 [cytoplasm] + pmet_r_2492 [endoplasmic reticulum membrane] => H+ [endoplasmic reticulum membrane] + S-adenosyl-L-homocysteine [endoplasmic reticulum membrane] + phosphatidyl-N-methylethanolamine (1-16:0, 2-18:1) [endoplasmic reticulum membrane]
   Genes: OPI3 [YJR073C]

669. cholinephosphotransferase (1-16:0, 2-18:1), ER membrane (arm)
   diglyceride (1-16:0, 2-18:1) + CDP-choline => pmet_r_2532  (endoplasmic reticulum membrane)
   Genes: EPT1 [YHR123W] or CPT1 [YNL130C]

670. cholinephosphotransferase (1-16:0, 2-18:1), ER membrane (No1)
   0.0046975 prot_P22140 [cytoplasm] + pmet_r_2532 [endoplasmic reticulum membrane] => H+ [endoplasmic reticulum membrane] + CMP [endoplasmic reticulum membrane] + phosphatidylcholine (1-16:0, 2-18:1) [endoplasmic reticulum membrane]
   Genes: EPT1 [YHR123W]

671. cholinephosphotransferase (1-16:0, 2-18:1), ER membrane (No2)
   0.99562 prot_P17898 [cytoplasm] + pmet_r_2532 [endoplasmic reticulum membrane] => H+ [endoplasmic reticulum membrane] + CMP [endoplasmic reticulum membrane] + phosphatidylcholine (1-16:0, 2-18:1) [endoplasmic reticulum membrane]
   Genes: CPT1 [YNL130C]

672. CDP-diacylglycerol synthase (1-16:1, 2-18:1), ER membrane (No1)
   H+ [endoplasmic reticulum membrane] + phosphatidate (1-16:1, 2-18:1) [endoplasmic reticulum membrane] + CTP [endoplasmic reticulum membrane] + 3.1141e-05 prot_P38221 [cytoplasm] => diphosphate [endoplasmic reticulum membrane] + CDP-diacylglycerol (1-16:1, 2-18:1) [endoplasmic reticulum membrane]
   Genes: CDS1 [YBR029C]

673. PS synthase (1-16:1, 2-18:1), ER membrane (No1)
   CDP-diacylglycerol (1-16:1, 2-18:1) [endoplasmic reticulum membrane] + L-serine [endoplasmic reticulum membrane] + 8.547e-07 prot_P08456 [cytoplasm] => H+ [endoplasmic reticulum membrane] + CMP [endoplasmic reticulum membrane] + phosphatidyl-L-serine (1-16:1, 2-18:1) [endoplasmic reticulum membrane]
   Genes: CHO1 [YER026C]

674. CDP-diacylglycerol synthase (1-16:1, 2-18:1), ER membrane (reversible) (No1)
   diphosphate [endoplasmic reticulum membrane] + CDP-diacylglycerol (1-16:1, 2-18:1) [endoplasmic reticulum membrane] + 3.1141e-05 prot_P38221 [cytoplasm] => H+ [endoplasmic reticulum membrane] + phosphatidate (1-16:1, 2-18:1) [endoplasmic reticulum membrane] + CTP [endoplasmic reticulum membrane]
   Genes: CDS1 [YBR029C]

675. PA phosphatase (1-16:1, 2-18:1), ER membrane (No1)
   H2O [endoplasmic reticulum membrane] + phosphatidate (1-16:1, 2-18:1) [endoplasmic reticulum membrane] + 2.4002e-05 prot_P32567 [cytoplasm] => phosphate [endoplasmic reticulum membrane] + diglyceride (1-16:1, 2-18:1) [endoplasmic reticulum membrane]
   Genes: PAH1 [YMR165C]

676. DAG kinase (1-16:1, 2-18:1), ER membrane (No1)
   diglyceride (1-16:1, 2-18:1) [endoplasmic reticulum membrane] + CTP [endoplasmic reticulum membrane] + 1.3889e-05 prot_Q12382 [cytoplasm] => H+ [endoplasmic reticulum membrane] + phosphatidate (1-16:1, 2-18:1) [endoplasmic reticulum membrane] + CDP [endoplasmic reticulum membrane]
   Genes: DGK1 [YOR311C]

677. ethanolaminephosphotransferase (1-16:1, 2-18:1), ER membrane (No1)
   diglyceride (1-16:1, 2-18:1) [endoplasmic reticulum membrane] + CDP-ethanolamine [endoplasmic reticulum membrane] + 0.0046975 prot_P22140 [cytoplasm] => H+ [endoplasmic reticulum membrane] + CMP [endoplasmic reticulum membrane] + phosphatidylethanolamine (1-16:1, 2-18:1) [endoplasmic reticulum membrane]
   Genes: EPT1 [YHR123W]

678. PE methyltransferase (1-16:1, 2-18:1), ER membrane (arm)
   S-adenosyl-L-methionine + phosphatidylethanolamine (1-16:1, 2-18:1) => pmet_r_2493  (endoplasmic reticulum membrane)
   Genes: CHO2 [YGR157W] or OPI3 [YJR073C]

679. PE methyltransferase (1-16:1, 2-18:1), ER membrane (No1)
   9.7012e-06 prot_P05374 [cytoplasm] + pmet_r_2493 [endoplasmic reticulum membrane] => H+ [endoplasmic reticulum membrane] + S-adenosyl-L-homocysteine [endoplasmic reticulum membrane] + phosphatidyl-N-methylethanolamine (1-16:1, 2-18:1) [endoplasmic reticulum membrane]
   Genes: CHO2 [YGR157W]

680. phosphatidyl-N-methylethanolamine methyltransferase (1-16:1, 2-18:1), ER membrane (No1)
   S-adenosyl-L-methionine [endoplasmic reticulum membrane] + phosphatidyl-N-methylethanolamine (1-16:1, 2-18:1) [endoplasmic reticulum membrane] + 9.7012e-06 prot_P05375 [cytoplasm] => H+ [endoplasmic reticulum membrane] + S-adenosyl-L-homocysteine [endoplasmic reticulum membrane] + phosphatidyl-N,N-dimethylethanolamine (1-16:1, 2-18:1) [endoplasmic reticulum membrane]
   Genes: OPI3 [YJR073C]

681. phosphatidyl-N,N-dimethylethanolamine methyltransferase (1-16:1, 2-18:1), ER membrane (No1)
   S-adenosyl-L-methionine [endoplasmic reticulum membrane] + phosphatidyl-N,N-dimethylethanolamine (1-16:1, 2-18:1) [endoplasmic reticulum membrane] + 9.7012e-06 prot_P05375 [cytoplasm] => H+ [endoplasmic reticulum membrane] + S-adenosyl-L-homocysteine [endoplasmic reticulum membrane] + phosphatidylcholine (1-16:1, 2-18:1) [endoplasmic reticulum membrane]
   Genes: OPI3 [YJR073C]

682. PE methyltransferase (1-16:1, 2-18:1), ER membrane (No2)
   9.7012e-06 prot_P05375 [cytoplasm] + pmet_r_2493 [endoplasmic reticulum membrane] => H+ [endoplasmic reticulum membrane] + S-adenosyl-L-homocysteine [endoplasmic reticulum membrane] + phosphatidyl-N-methylethanolamine (1-16:1, 2-18:1) [endoplasmic reticulum membrane]
   Genes: OPI3 [YJR073C]

683. cholinephosphotransferase (1-16:1, 2-18:1), ER membrane (arm)
   diglyceride (1-16:1, 2-18:1) + CDP-choline => pmet_r_2533  (endoplasmic reticulum membrane)
   Genes: EPT1 [YHR123W] or CPT1 [YNL130C]

684. cholinephosphotransferase (1-16:1, 2-18:1), ER membrane (No1)
   0.0046975 prot_P22140 [cytoplasm] + pmet_r_2533 [endoplasmic reticulum membrane] => H+ [endoplasmic reticulum membrane] + CMP [endoplasmic reticulum membrane] + phosphatidylcholine (1-16:1, 2-18:1) [endoplasmic reticulum membrane]
   Genes: EPT1 [YHR123W]

685. cholinephosphotransferase (1-16:1, 2-18:1), ER membrane (No2)
   0.99562 prot_P17898 [cytoplasm] + pmet_r_2533 [endoplasmic reticulum membrane] => H+ [endoplasmic reticulum membrane] + CMP [endoplasmic reticulum membrane] + phosphatidylcholine (1-16:1, 2-18:1) [endoplasmic reticulum membrane]
   Genes: CPT1 [YNL130C]

686. CDP-diacylglycerol synthase (1-18:0, 2-18:1), ER membrane (No1)
   H+ [endoplasmic reticulum membrane] + phosphatidate (1-18:0, 2-18:1) [endoplasmic reticulum membrane] + CTP [endoplasmic reticulum membrane] + 3.1141e-05 prot_P38221 [cytoplasm] => diphosphate [endoplasmic reticulum membrane] + CDP-diacylglycerol (1-18:0, 2-18:1) [endoplasmic reticulum membrane]
   Genes: CDS1 [YBR029C]

687. PS synthase (1-18:0, 2-18:1), ER membrane (No1)
   CDP-diacylglycerol (1-18:0, 2-18:1) [endoplasmic reticulum membrane] + L-serine [endoplasmic reticulum membrane] + 8.547e-07 prot_P08456 [cytoplasm] => H+ [endoplasmic reticulum membrane] + CMP [endoplasmic reticulum membrane] + phosphatidyl-L-serine (1-18:0, 2-18:1) [endoplasmic reticulum membrane]
   Genes: CHO1 [YER026C]

688. CDP-diacylglycerol synthase (1-18:0, 2-18:1), ER membrane (reversible) (No1)
   diphosphate [endoplasmic reticulum membrane] + CDP-diacylglycerol (1-18:0, 2-18:1) [endoplasmic reticulum membrane] + 3.1141e-05 prot_P38221 [cytoplasm] => H+ [endoplasmic reticulum membrane] + phosphatidate (1-18:0, 2-18:1) [endoplasmic reticulum membrane] + CTP [endoplasmic reticulum membrane]
   Genes: CDS1 [YBR029C]

689. PA phosphatase (1-18:0, 2-18:1), ER membrane (No1)
   H2O [endoplasmic reticulum membrane] + phosphatidate (1-18:0, 2-18:1) [endoplasmic reticulum membrane] + 2.4002e-05 prot_P32567 [cytoplasm] => phosphate [endoplasmic reticulum membrane] + diglyceride (1-18:0, 2-18:1) [endoplasmic reticulum membrane]
   Genes: PAH1 [YMR165C]

690. DAG kinase (1-18:0, 2-18:1), ER membrane (No1)
   diglyceride (1-18:0, 2-18:1) [endoplasmic reticulum membrane] + CTP [endoplasmic reticulum membrane] + 1.3889e-05 prot_Q12382 [cytoplasm] => H+ [endoplasmic reticulum membrane] + phosphatidate (1-18:0, 2-18:1) [endoplasmic reticulum membrane] + CDP [endoplasmic reticulum membrane]
   Genes: DGK1 [YOR311C]

691. ethanolaminephosphotransferase (1-18:0, 2-18:1), ER membrane (No1)
   diglyceride (1-18:0, 2-18:1) [endoplasmic reticulum membrane] + CDP-ethanolamine [endoplasmic reticulum membrane] + 0.0046975 prot_P22140 [cytoplasm] => H+ [endoplasmic reticulum membrane] + CMP [endoplasmic reticulum membrane] + phosphatidylethanolamine (1-18:0, 2-18:1) [endoplasmic reticulum membrane]
   Genes: EPT1 [YHR123W]

692. PE methyltransferase (1-18:0, 2-18:1), ER membrane (arm)
   S-adenosyl-L-methionine + phosphatidylethanolamine (1-18:0, 2-18:1) => pmet_r_2494  (endoplasmic reticulum membrane)
   Genes: CHO2 [YGR157W] or OPI3 [YJR073C]

693. PE methyltransferase (1-18:0, 2-18:1), ER membrane (No1)
   9.7012e-06 prot_P05374 [cytoplasm] + pmet_r_2494 [endoplasmic reticulum membrane] => H+ [endoplasmic reticulum membrane] + S-adenosyl-L-homocysteine [endoplasmic reticulum membrane] + phosphatidyl-N-methylethanolamine (1-18:0, 2-18:1) [endoplasmic reticulum membrane]
   Genes: CHO2 [YGR157W]

694. phosphatidyl-N-methylethanolamine methyltransferase (1-18:0, 2-18:1), ER membrane (No1)
   S-adenosyl-L-methionine [endoplasmic reticulum membrane] + phosphatidyl-N-methylethanolamine (1-18:0, 2-18:1) [endoplasmic reticulum membrane] + 9.7012e-06 prot_P05375 [cytoplasm] => H+ [endoplasmic reticulum membrane] + S-adenosyl-L-homocysteine [endoplasmic reticulum membrane] + phosphatidyl-N,N-dimethylethanolamine (1-18:0, 2-18:1) [endoplasmic reticulum membrane]
   Genes: OPI3 [YJR073C]

695. phosphatidyl-N,N-dimethylethanolamine methyltransferase (1-18:0, 2-18:1), ER membrane (No1)
   S-adenosyl-L-methionine [endoplasmic reticulum membrane] + phosphatidyl-N,N-dimethylethanolamine (1-18:0, 2-18:1) [endoplasmic reticulum membrane] + 9.7012e-06 prot_P05375 [cytoplasm] => H+ [endoplasmic reticulum membrane] + S-adenosyl-L-homocysteine [endoplasmic reticulum membrane] + phosphatidylcholine (1-18:0, 2-18:1) [endoplasmic reticulum membrane]
   Genes: OPI3 [YJR073C]

696. PE methyltransferase (1-18:0, 2-18:1), ER membrane (No2)
   9.7012e-06 prot_P05375 [cytoplasm] + pmet_r_2494 [endoplasmic reticulum membrane] => H+ [endoplasmic reticulum membrane] + S-adenosyl-L-homocysteine [endoplasmic reticulum membrane] + phosphatidyl-N-methylethanolamine (1-18:0, 2-18:1) [endoplasmic reticulum membrane]
   Genes: OPI3 [YJR073C]

697. cholinephosphotransferase (1-18:0, 2-18:1), ER membrane (arm)
   diglyceride (1-18:0, 2-18:1) + CDP-choline => pmet_r_2534  (endoplasmic reticulum membrane)
   Genes: EPT1 [YHR123W] or CPT1 [YNL130C]

698. cholinephosphotransferase (1-18:0, 2-18:1), ER membrane (No1)
   0.0046975 prot_P22140 [cytoplasm] + pmet_r_2534 [endoplasmic reticulum membrane] => H+ [endoplasmic reticulum membrane] + CMP [endoplasmic reticulum membrane] + phosphatidylcholine (1-18:0, 2-18:1) [endoplasmic reticulum membrane]
   Genes: EPT1 [YHR123W]

699. cholinephosphotransferase (1-18:0, 2-18:1), ER membrane (No2)
   0.99562 prot_P17898 [cytoplasm] + pmet_r_2534 [endoplasmic reticulum membrane] => H+ [endoplasmic reticulum membrane] + CMP [endoplasmic reticulum membrane] + phosphatidylcholine (1-18:0, 2-18:1) [endoplasmic reticulum membrane]
   Genes: CPT1 [YNL130C]

700. CDP-diacylglycerol synthase (1-18:1, 2-18:1), ER membrane (No1)
   H+ [endoplasmic reticulum membrane] + phosphatidate (1-18:1, 2-18:1) [endoplasmic reticulum membrane] + CTP [endoplasmic reticulum membrane] + 3.1141e-05 prot_P38221 [cytoplasm] => diphosphate [endoplasmic reticulum membrane] + CDP-diacylglycerol (1-18:1, 2-18:1) [endoplasmic reticulum membrane]
   Genes: CDS1 [YBR029C]

701. PS synthase (1-18:1, 2-18:1), ER membrane (No1)
   CDP-diacylglycerol (1-18:1, 2-18:1) [endoplasmic reticulum membrane] + L-serine [endoplasmic reticulum membrane] + 8.547e-07 prot_P08456 [cytoplasm] => H+ [endoplasmic reticulum membrane] + CMP [endoplasmic reticulum membrane] + phosphatidyl-L-serine (1-18:1, 2-18:1) [endoplasmic reticulum membrane]
   Genes: CHO1 [YER026C]

702. CDP-diacylglycerol synthase (1-18:1, 2-18:1), ER membrane (reversible) (No1)
   diphosphate [endoplasmic reticulum membrane] + CDP-diacylglycerol (1-18:1, 2-18:1) [endoplasmic reticulum membrane] + 3.1141e-05 prot_P38221 [cytoplasm] => H+ [endoplasmic reticulum membrane] + phosphatidate (1-18:1, 2-18:1) [endoplasmic reticulum membrane] + CTP [endoplasmic reticulum membrane]
   Genes: CDS1 [YBR029C]

703. PA phosphatase (1-18:1, 2-18:1), ER membrane (No1)
   H2O [endoplasmic reticulum membrane] + phosphatidate (1-18:1, 2-18:1) [endoplasmic reticulum membrane] + 2.4002e-05 prot_P32567 [cytoplasm] => phosphate [endoplasmic reticulum membrane] + diglyceride (1-18:1, 2-18:1) [endoplasmic reticulum membrane]
   Genes: PAH1 [YMR165C]

704. DAG kinase (1-18:1, 2-18:1), ER membrane (No1)
   diglyceride (1-18:1, 2-18:1) [endoplasmic reticulum membrane] + CTP [endoplasmic reticulum membrane] + 1.3889e-05 prot_Q12382 [cytoplasm] => H+ [endoplasmic reticulum membrane] + phosphatidate (1-18:1, 2-18:1) [endoplasmic reticulum membrane] + CDP [endoplasmic reticulum membrane]
   Genes: DGK1 [YOR311C]

705. ethanolaminephosphotransferase (1-18:1, 2-18:1), ER membrane (No1)
   diglyceride (1-18:1, 2-18:1) [endoplasmic reticulum membrane] + CDP-ethanolamine [endoplasmic reticulum membrane] + 0.0046975 prot_P22140 [cytoplasm] => H+ [endoplasmic reticulum membrane] + CMP [endoplasmic reticulum membrane] + phosphatidylethanolamine (1-18:1, 2-18:1) [endoplasmic reticulum membrane]
   Genes: EPT1 [YHR123W]

706. PE methyltransferase (1-18:1, 2-18:1), ER membrane (arm)
   S-adenosyl-L-methionine + phosphatidylethanolamine (1-18:1, 2-18:1) => pmet_r_2495  (endoplasmic reticulum membrane)
   Genes: CHO2 [YGR157W] or OPI3 [YJR073C]

707. PE methyltransferase (1-18:1, 2-18:1), ER membrane (No1)
   9.7012e-06 prot_P05374 [cytoplasm] + pmet_r_2495 [endoplasmic reticulum membrane] => H+ [endoplasmic reticulum membrane] + S-adenosyl-L-homocysteine [endoplasmic reticulum membrane] + phosphatidyl-N-methylethanolamine (1-18:1, 2-18:1) [endoplasmic reticulum membrane]
   Genes: CHO2 [YGR157W]

708. phosphatidyl-N-methylethanolamine methyltransferase (1-18:1, 2-18:1), ER membrane (No1)
   S-adenosyl-L-methionine [endoplasmic reticulum membrane] + phosphatidyl-N-methylethanolamine (1-18:1, 2-18:1) [endoplasmic reticulum membrane] + 9.7012e-06 prot_P05375 [cytoplasm] => H+ [endoplasmic reticulum membrane] + S-adenosyl-L-homocysteine [endoplasmic reticulum membrane] + phosphatidyl-N,N-dimethylethanolamine (1-18:1, 2-18:1) [endoplasmic reticulum membrane]
   Genes: OPI3 [YJR073C]

709. phosphatidyl-N,N-dimethylethanolamine methyltransferase (1-18:1, 2-18:1), ER membrane (No1)
   S-adenosyl-L-methionine [endoplasmic reticulum membrane] + phosphatidyl-N,N-dimethylethanolamine (1-18:1, 2-18:1) [endoplasmic reticulum membrane] + 9.7012e-06 prot_P05375 [cytoplasm] => H+ [endoplasmic reticulum membrane] + S-adenosyl-L-homocysteine [endoplasmic reticulum membrane] + phosphatidylcholine (1-18:1, 2-18:1) [endoplasmic reticulum membrane]
   Genes: OPI3 [YJR073C]

710. PE methyltransferase (1-18:1, 2-18:1), ER membrane (No2)
   9.7012e-06 prot_P05375 [cytoplasm] + pmet_r_2495 [endoplasmic reticulum membrane] => H+ [endoplasmic reticulum membrane] + S-adenosyl-L-homocysteine [endoplasmic reticulum membrane] + phosphatidyl-N-methylethanolamine (1-18:1, 2-18:1) [endoplasmic reticulum membrane]
   Genes: OPI3 [YJR073C]

711. cholinephosphotransferase (1-18:1, 2-18:1), ER membrane (arm)
   diglyceride (1-18:1, 2-18:1) + CDP-choline => pmet_r_2535  (endoplasmic reticulum membrane)
   Genes: EPT1 [YHR123W] or CPT1 [YNL130C]

712. cholinephosphotransferase (1-18:1, 2-18:1), ER membrane (No1)
   0.0046975 prot_P22140 [cytoplasm] + pmet_r_2535 [endoplasmic reticulum membrane] => H+ [endoplasmic reticulum membrane] + CMP [endoplasmic reticulum membrane] + phosphatidylcholine (1-18:1, 2-18:1) [endoplasmic reticulum membrane]
   Genes: EPT1 [YHR123W]

713. cholinephosphotransferase (1-18:1, 2-18:1), ER membrane (No2)
   0.99562 prot_P17898 [cytoplasm] + pmet_r_2535 [endoplasmic reticulum membrane] => H+ [endoplasmic reticulum membrane] + CMP [endoplasmic reticulum membrane] + phosphatidylcholine (1-18:1, 2-18:1) [endoplasmic reticulum membrane]
   Genes: CPT1 [YNL130C]

714. ethanolaminephosphotransferase (1-18:0, 2-16:1), ER membrane (No1)
   diglyceride (1-18:0, 2-16:1) [endoplasmic reticulum membrane] + CDP-ethanolamine [endoplasmic reticulum membrane] + 0.0046975 prot_P22140 [cytoplasm] => H+ [endoplasmic reticulum membrane] + CMP [endoplasmic reticulum membrane] + phosphatidylethanolamine (1-18:0, 2-16:1) [endoplasmic reticulum membrane]
   Genes: EPT1 [YHR123W]

715. PE methyltransferase (1-18:0, 2-16:1), ER membrane (arm)
   S-adenosyl-L-methionine + phosphatidylethanolamine (1-18:0, 2-16:1) => pmet_r_2490  (endoplasmic reticulum membrane)
   Genes: CHO2 [YGR157W] or OPI3 [YJR073C]

716. PE methyltransferase (1-18:0, 2-16:1), ER membrane (No1)
   9.7012e-06 prot_P05374 [cytoplasm] + pmet_r_2490 [endoplasmic reticulum membrane] => H+ [endoplasmic reticulum membrane] + S-adenosyl-L-homocysteine [endoplasmic reticulum membrane] + phosphatidyl-N-methylethanolamine (1-18:0, 2-16:1) [endoplasmic reticulum membrane]
   Genes: CHO2 [YGR157W]

717. phosphatidyl-N-methylethanolamine methyltransferase (1-18:0, 2-16:1), ER membrane (No1)
   S-adenosyl-L-methionine [endoplasmic reticulum membrane] + phosphatidyl-N-methylethanolamine (1-18:0, 2-16:1) [endoplasmic reticulum membrane] + 9.7012e-06 prot_P05375 [cytoplasm] => H+ [endoplasmic reticulum membrane] + S-adenosyl-L-homocysteine [endoplasmic reticulum membrane] + phosphatidyl-N,N-dimethylethanolamine (1-18:0, 2-16:1) [endoplasmic reticulum membrane]
   Genes: OPI3 [YJR073C]

718. phosphatidyl-N,N-dimethylethanolamine methyltransferase (1-18:0, 2-16:1), ER membrane (No1)
   S-adenosyl-L-methionine [endoplasmic reticulum membrane] + phosphatidyl-N,N-dimethylethanolamine (1-18:0, 2-16:1) [endoplasmic reticulum membrane] + 9.7012e-06 prot_P05375 [cytoplasm] => H+ [endoplasmic reticulum membrane] + S-adenosyl-L-homocysteine [endoplasmic reticulum membrane] + phosphatidylcholine (1-18:0, 2-16:1) [endoplasmic reticulum membrane]
   Genes: OPI3 [YJR073C]

719. PE methyltransferase (1-18:0, 2-16:1), ER membrane (No2)
   9.7012e-06 prot_P05375 [cytoplasm] + pmet_r_2490 [endoplasmic reticulum membrane] => H+ [endoplasmic reticulum membrane] + S-adenosyl-L-homocysteine [endoplasmic reticulum membrane] + phosphatidyl-N-methylethanolamine (1-18:0, 2-16:1) [endoplasmic reticulum membrane]
   Genes: OPI3 [YJR073C]

720. cholinephosphotransferase (1-18:0, 2-16:1), ER membrane (arm)
   diglyceride (1-18:0, 2-16:1) + CDP-choline => pmet_r_2530  (endoplasmic reticulum membrane)
   Genes: EPT1 [YHR123W] or CPT1 [YNL130C]

721. cholinephosphotransferase (1-18:0, 2-16:1), ER membrane (No1)
   0.0046975 prot_P22140 [cytoplasm] + pmet_r_2530 [endoplasmic reticulum membrane] => H+ [endoplasmic reticulum membrane] + CMP [endoplasmic reticulum membrane] + phosphatidylcholine (1-18:0, 2-16:1) [endoplasmic reticulum membrane]
   Genes: EPT1 [YHR123W]

722. cholinephosphotransferase (1-18:0, 2-16:1), ER membrane (No2)
   0.99562 prot_P17898 [cytoplasm] + pmet_r_2530 [endoplasmic reticulum membrane] => H+ [endoplasmic reticulum membrane] + CMP [endoplasmic reticulum membrane] + phosphatidylcholine (1-18:0, 2-16:1) [endoplasmic reticulum membrane]
   Genes: CPT1 [YNL130C]

723. 1-acyl-sn-glycerol-3-phosphate acyltransferase (1-18:0, 2-18:1), ER membrane (arm)
   oleoyl-CoA + 1-acyl-sn-glycerol 3-phosphate (18:0) => pmet_r_2337  (endoplasmic reticulum membrane)
   Genes: SLC1 [YDL052C] or ALE1 [YOR175C]

724. 1-acyl-sn-glycerol-3-phosphate acyltransferase (1-18:0, 2-18:1), ER membrane (No1)
   0.0037037 prot_P33333 [cytoplasm] + pmet_r_2337 [endoplasmic reticulum membrane] => CoA [endoplasmic reticulum membrane] + phosphatidate (1-18:0, 2-18:1) [endoplasmic reticulum membrane]
   Genes: SLC1 [YDL052C]

725. 1-acyl-sn-glycerol-3-phosphate acyltransferase (1-18:0, 2-18:1), ER membrane (No2)
   8.2305e-06 prot_Q08548 [cytoplasm] + pmet_r_2337 [endoplasmic reticulum membrane] => CoA [endoplasmic reticulum membrane] + phosphatidate (1-18:0, 2-18:1) [endoplasmic reticulum membrane]
   Genes: ALE1 [YOR175C]

726. dihydroxyacetone phosphate acyltransferase (18:0), ER membrane (No1)
   stearoyl-CoA [endoplasmic reticulum membrane] + dihydroxyacetone phosphate [endoplasmic reticulum membrane] + 0.0030259 prot_P36148 [cytoplasm] => CoA [endoplasmic reticulum membrane] + acylglycerone phosphate (18:0) [endoplasmic reticulum membrane]
   Genes: GPT2 [YKR067W]

727. B-hydroxyacyl-CoA dehydratase (trans-octadec-2-enoyl-CoA) (reversible) (No1)
   H2O [endoplasmic reticulum membrane] + trans-octadec-2-enoyl-CoA [endoplasmic reticulum membrane] + 2.9551e-10 prot_P40857 [cytoplasm] => 3-hydroxyoctadecanoyl-CoA [endoplasmic reticulum membrane]
   Genes: PHS1 [YJL097W]

728. glycerol-3-phosphate acyltransferase (16:0), ER membrane (arm)
   palmitoyl-CoA + glycerol 3-phosphate => pmet_r_2308  (endoplasmic reticulum membrane)
   Genes: SCT1 [YBL011W] or GPT2 [YKR067W]

729. glycerol-3-phosphate acyltransferase (16:0), ER membrane (No1)
   pmet_r_2308 [endoplasmic reticulum membrane] + 0.0030259 prot_P32784 [cytoplasm] => CoA [endoplasmic reticulum membrane] + 1-acyl-sn-glycerol 3-phosphate (16:0) [endoplasmic reticulum membrane]
   Genes: SCT1 [YBL011W]

730. 1-acyl-sn-glycerol-3-phosphate acyltransferase (1-16:0, 2-16:1), ER membrane (No1)
   palmitoleoyl-CoA(4-) [endoplasmic reticulum membrane] + 1-acyl-sn-glycerol 3-phosphate (16:0) [endoplasmic reticulum membrane] + 8.2305e-06 prot_Q08548 [cytoplasm] => CoA [endoplasmic reticulum membrane] + phosphatidate (1-16:0, 2-16:1) [endoplasmic reticulum membrane]
   Genes: ALE1 [YOR175C]

731. 1-acyl-sn-glycerol-3-phosphate acyltransferase (1-16:0, 2-18:1), ER membrane (arm)
   oleoyl-CoA + 1-acyl-sn-glycerol 3-phosphate (16:0) => pmet_r_2333  (endoplasmic reticulum membrane)
   Genes: SLC1 [YDL052C] or ALE1 [YOR175C]

732. 1-acyl-sn-glycerol-3-phosphate acyltransferase (1-16:0, 2-18:1), ER membrane (No1)
   pmet_r_2333 [endoplasmic reticulum membrane] + 0.0037037 prot_P33333 [cytoplasm] => CoA [endoplasmic reticulum membrane] + phosphatidate (1-16:0, 2-18:1) [endoplasmic reticulum membrane]
   Genes: SLC1 [YDL052C]

733. 1-acyl-sn-glycerol-3-phosphate acyltransferase (1-16:0, 2-18:1), ER membrane (No2)
   8.2305e-06 prot_Q08548 [cytoplasm] + pmet_r_2333 [endoplasmic reticulum membrane] => CoA [endoplasmic reticulum membrane] + phosphatidate (1-16:0, 2-18:1) [endoplasmic reticulum membrane]
   Genes: ALE1 [YOR175C]

734. glycerol-3-phosphate acyltransferase (16:0), ER membrane (No2)
   pmet_r_2308 [endoplasmic reticulum membrane] + 0.0030259 prot_P36148 [cytoplasm] => CoA [endoplasmic reticulum membrane] + 1-acyl-sn-glycerol 3-phosphate (16:0) [endoplasmic reticulum membrane]
   Genes: GPT2 [YKR067W]

735. dihydroxyacetone phosphate acyltransferase (16:0), ER membrane (arm)
   palmitoyl-CoA + dihydroxyacetone phosphate => pmet_r_2312  (endoplasmic reticulum membrane)
   Genes: SCT1 [YBL011W] or GPT2 [YKR067W]

736. dihydroxyacetone phosphate acyltransferase (16:0), ER membrane (No1)
   0.0030259 prot_P32784 [cytoplasm] + pmet_r_2312 [endoplasmic reticulum membrane] => CoA [endoplasmic reticulum membrane] + acylglycerone phosphate (16:0) [endoplasmic reticulum membrane]
   Genes: SCT1 [YBL011W]

737. dihydroxyacetone phosphate acyltransferase (16:0), ER membrane (No2)
   0.0030259 prot_P36148 [cytoplasm] + pmet_r_2312 [endoplasmic reticulum membrane] => CoA [endoplasmic reticulum membrane] + acylglycerone phosphate (16:0) [endoplasmic reticulum membrane]
   Genes: GPT2 [YKR067W]

738. B-hydroxyacyl-CoA dehydratase (trans-hexadec-2-enoyl-CoA) (reversible) (No1)
   H2O [endoplasmic reticulum membrane] + trans-hexadec-2-enoyl-CoA [endoplasmic reticulum membrane] + 2.9551e-10 prot_P40857 [cytoplasm] => (S)-3-hydroxypalmitoyl-CoA [endoplasmic reticulum membrane]
   Genes: PHS1 [YJL097W]